F_prausnitzii_A2165 (cumbof/muODE): folate polyglutamylation
Organism: an organism or community that the file does not name
7 reactions and 2 genes.

1. 7,8-dihydropteroate:L-glutamate ligase (ADP-forming) (rxn01603_c0), EC 6.3.2.12
   ATP + L-Glutamate + Dihydropteroate => Phosphate + H+ + ADP + Dihydrofolate  (cytosol)
   Genes: CP022479_1_2120

2. Tetrahydrofolate:L-glutamate gamma-ligase (ADP-forming) (rxn00689_c0), EC 6.3.2.17
   ATP + L-Glutamate + Tetrahydrofolate => Phosphate + H+ + ADP + THF-L-glutamate  (cytosol)
   Genes: CP022479_1_2120

3. Formate:tetrahydrofolate ligase (ADP-forming) (rxn00690_c0), EC 6.3.4.3
   ATP + Formate + Tetrahydrofolate => Phosphate + ADP + 10-Formyltetrahydrofolate  (cytosol)
   Genes: CP022479_1_982

4. 10-Formyltetrahydrofolate:L-glutamate ligase (ADP-forming) (rxn01210_c0), EC 6.3.2.12
   ATP + L-Glutamate + 10-Formyltetrahydrofolate => Phosphate + H+ + ADP + 10-Formyl-THF-L-glutamate  (cytosol)
   Genes: CP022479_1_2120

5. 10-Formyltetrahydrofolyl L-glutamate:L-glutamate gamma-ligase (ADP-forming) (rxn06882_c0), EC 6.3.2.17
   ATP + L-Glutamate + 10-Formyl-THF-L-glutamate => Phosphate + H+ + ADP + 10-Formyl-THF-polyglutamate  (cytosol)
   Genes: CP022479_1_2120

6. 5,10-Methylenetetrahydrofolate:glycine hydroxymethyltransferase (rxn00692_c0), EC 2.1.2.1
   H2O + Glycine + 5-10-Methylenetetrahydrofolate <=> L-Serine + Tetrahydrofolate  (cytosol)

7. 5,10-methylenetetrahydromethanopterin:glycine hydroxymethyltransferase (rxn15964_c0), EC 2.1.2.1
   L-Serine + H4MPT => H2O + Glycine + 5,10-Methylenetetrahydromethanopterin  (cytosol) Closed in the default model.

Genes: CP022479_1_2120, CP022479_1_982